One subsystem of Path2Models BMID000000141316, a genome-scale metabolic model of Vibrio vulnificus (strain YJ016): 2 reactions and 4 genes.
The model assigns no subsystems; reactions are grouped by the KEGG pathway of their KEGG reaction, so a group may be only a fragment of its pathway. Arrows are two-way because the pipeline did not curate directions.

1. Acetyl-CoA:acetyl-CoA C-acetyltransferase, EC 2.3.1.16, 2.3.1.9
   CoA + acetoacetyl-CoA(4-) ⇌ 2 acetyl-CoA(4-)  (intracellular)
   Genes: VVA1043 or VVA1210

2. (S)-3-hydroxy-3-methylglutaryl-CoA acetoacetate-lyase (acetyl-CoA-forming), EC 4.1.3.4
   acetoacetate + acetyl-CoA(4-) ⇌ (3S)-3-hydroxy-3-methylglutaryl-CoA(5-)  (intracellular)
   Genes: VVA1049 or MetaCyc_GJ9W_4445_MONOMER

Genes: VVA1043, VVA1210, VVA1049, MetaCyc_GJ9W_4445_MONOMER

Subsystem: Synthesis and degradation of ketone bodies